Vancomycin resistance - Acetobacter pasteurianus IFO 3283-01-42C
KEGG pathway apw01502
Organism: Acetobacter pasteurianus IFO 3283-01-42C (Prokaryotes > Bacteria > Alphaproteobacteria > Acetobacter)
The steps and any description are KEGG's general ones. This genome's genes are matched to them by orthology.
Class: Human Diseases > Drug resistance: antimicrobial

Genes:
- APA42C_19020: D-alanine--D-alanine ligase [K01921; EC 6.3.2.4]
- APA42C_24990: alanine racemase [K01775; EC 5.1.1.1]
- APA42C_18950: UDP-N-acetylmuramoyl-tripeptide--D-alanyl-D-alanine ligase [K01929; EC 6.3.2.10]
- APA42C_18960: phospho-N-acetylmuramoyl-pentapeptide-transferase [K01000; EC 2.7.8.13]
- APA42C_18990: N-acetylglucosaminyl transferase [K02563; EC 2.4.1.227]
